Pyruvate metabolism in an organism or community that the file does not name
Subsystem of bin77.mdl (vicru93/Community-scale-metabolic-modelling-in-AD), a genome-scale metabolic model of an organism or community that the file does not name. It holds 5 reactions and 9 genes.
The model file names no subsystems; reactions are grouped by the subsystem or pathway that their identifiers have in BiGG, VMH, KEGG or MetaCyc, so a group may be only a fragment of its pathway.

1. oxaloacetate carboxy-lyase (pyruvate-forming), EC 1.1.1.38, 4.1.1.3, 4.1.1.112, 1.1.1.40
   Oxaloacetate + H+ -> CO2 + Pyruvate  (cytosol)
   Genes: bin77.fa_assembly.RAST.CDS.672_mRNA and bin77.fa_assembly.RAST.CDS.672

2. Acetyl-CoA:formate C-acetyltransferase, EC 2.3.1.54
   CoA + Pyruvate -> Acetyl-CoA + Formate  (cytosol)
   Genes: bin77.fa_assembly.RAST.CDS.1725_mRNA and bin77.fa_assembly.RAST.CDS.1725

3. Acetyl phosphate phosphohydrolase, EC 3.6.1.7
   H2O + Acetylphosphate -> Phosphate + Acetate + H+  (cytosol)
   Genes: bin77.fa_assembly.RAST.CDS.866

4. (S)-Malate:NADP+ oxidoreductase(oxaloacetate-decarboxylating), EC 1.1.1.40
   NADP + L-Malate -> NADPH + CO2 + Pyruvate  (cytosol)
   Genes: bin77.fa_assembly.RAST.CDS.380_mRNA and bin77.fa_assembly.RAST.CDS.898 and bin77.fa_assembly.RAST.CDS.898_mRNA and bin77.fa_assembly.RAST.CDS.380

5. diphosphate:oxaloacetate carboxy-lyase (transphosphorylating;phosphoenolpyruvate-forming), EC 4.1.1.38
   PPi + Oxaloacetate -> Phosphate + CO2 + Phosphoenolpyruvate  (cytosol)

Genes: bin77.fa_assembly.RAST.CDS.672_mRNA, bin77.fa_assembly.RAST.CDS.672, bin77.fa_assembly.RAST.CDS.866, bin77.fa_assembly.RAST.CDS.380_mRNA, bin77.fa_assembly.RAST.CDS.898, bin77.fa_assembly.RAST.CDS.898_mRNA, bin77.fa_assembly.RAST.CDS.380, bin77.fa_assembly.RAST.CDS.1725_mRNA, bin77.fa_assembly.RAST.CDS.1725